Organism: Homo sapiens
Category: Metabolic

Description
A triglyceride (TG, triacylglycerol, TAG, or triacylglyceride) is an ester derived from glycerol and three fatty acids. Triglycerides are the main constituents of body fat in humans and other animals, as well as vegetable fat. They are also present in the blood to enable the bidirectional transference of adipose fat and blood glucose from the liver, and are a major component of human skin oils. (Wikipedia) De novo biosynthesis of triglycerides is also known as the phosphatidic acid pathway, and it is mainly associated with the liver and adipose tissue. All membrane-localized enzymes are coloured dark green in the image. First, dihydroxyacetone phosphate (or glycerone phosphate) from glycolysis is used by the cytosolic enzyme glycerol-3-phosphate dehydrogenase [NAD(+)] to synthesize sn-glycerol 3-phosphate. Second, the mitochondrial outer membrane enzyme glycerol-3-phosphate acyltransferase esterifies an acyl-group to the sn-1 position of sn-glycerol 3-phosphate to form 1-acyl-sn-glycerol 3-phosphate (lysophosphatidic acid or LPA). The next three steps are localized to the endoplasmic reticulum membrane. The enzyme 1-acyl-sn-glycerol-3-phosphate acyltransferase converts LPA into phosphatidic acid (1,2-diacyl-sn-glycerol 3-phosphate) by esterifying an acyl-group to the sn-2 position of the glycerol backbone. Next, magnesium-dependent phosphatidate phosphatase catalyzes the conversion of phosphatidic acid into diacylglycerol. Last, the enzyme diacylglycerol O-acyltransferase synthesizes triacylglycerol from diacylglycerol and a fatty acyl-CoA.

Proteins
Glycerol-3-phosphate acyltransferase 1, mitochondrial (GPAM, Q9HCL2); Glycerol-3-phosphate dehydrogenase [NAD(+)], cytoplasmic (GPD1, P21695); 1-acyl-sn-glycerol-3-phosphate acyltransferase alpha (AGPAT1, Q99943); Diacylglycerol O-acyltransferase 1 (DGAT1, O75907); Phosphatidate phosphatase LPIN1 (LPIN1, Q14693)

Metabolites
Anteisoheneicosanoyl-CoA; Coenzyme A; DG(22:0/a-21:0/0:0); Decanoyl-CoA; Dihydroxyacetone phosphate; Docosanoyl-CoA; Glycerol 3-phosphate; Hydrogen Ion; LPA(22:0/0:0); NAD; NADH; PA(22:0/a-21:0); Phosphate; TG(22:0/a-21:0/10:0); Water

Steps
1. NADH + Dihydroxyacetone phosphate + Hydrogen Ion => NAD + Glycerol 3-phosphate; catalysed by Glycerol-3-phosphate dehydrogenase [NAD(+)], cytoplasmic (GPD1)
2. Docosanoyl-CoA + Glycerol 3-phosphate => Coenzyme A + LPA(22:0/0:0); catalysed by Glycerol-3-phosphate acyltransferase 1, mitochondrial (GPAM)
3. Anteisoheneicosanoyl-CoA + LPA(22:0/0:0) => Coenzyme A + PA(22:0/a-21:0); catalysed by 1-acyl-sn-glycerol-3-phosphate acyltransferase alpha (AGPAT1)
4. Water + PA(22:0/a-21:0) => DG(22:0/a-21:0/0:0) + Phosphate; catalysed by Phosphatidate phosphatase LPIN1 (LPIN1)
5. DG(22:0/a-21:0/0:0) + Decanoyl-CoA => Coenzyme A + TG(22:0/a-21:0/10:0); catalysed by Diacylglycerol O-acyltransferase 1 (DGAT1)

Linked pathways
Glycolysis via Dihydroxyacetone phosphate

References
PMID 18238778, PMID 21873652, PMID 16214399, PMID 8944226, PMID 24549054, PMID 7772607, PMID 14702039, PMID 17974005

Pathway: De Novo Triacylglycerol Biosynthesis TG(22:0/a-21:0/10:0) (SMP0036421, PW037323)